Taurine and hypotaurine metabolism in Streptomyces violaceusniger Tu 4113
Subsystem of Path2Models BMID000000140277, a genome-scale metabolic model of Streptomyces violaceusniger Tu 4113. It holds 10 reactions and 23 genes.
The model assigns no subsystems; reactions are grouped by the KEGG pathway of their KEGG reaction, so a group may be only a fragment of its pathway. Arrows are two-way because the pipeline did not curate directions.

reaction | equation | compartment | EC | gene rule | PMID
L-Alanine:NAD+ oxidoreductase (deaminating) | H2O + L-alanine zwitterion + NAD(+) ⇌ H(+) + NADH(2-) + NH4(+) + pyruvate | intracellular | 1.4.1.1 | Strvi_6856 or Strvi_1289 or MetaCyc_GHK6_6654_MONOMER | -
L-glutamate:NAD+ oxidoreductase (deaminating) | H2O + NAD(+) + L-glutamate ⇌ H(+) + NADH(2-) + NH4(+) + 2-oxoglutarate | intracellular | 1.4.1.2, 1.4.1.3, 1.4.1.4 | Strvi_8390 or Strvi_6204 or Strvi_9062 or Strvi_4078 or Strvi_7103 or Strvi_7104 or MetaCyc_GHK6_8207_MONOMER | -
Taurine, 2-oxoglutarate:O2 oxidoreductase (sulfite-forming) | CO(2) + ammonioacetaldehyde + succinate(2-) + HSO(3)(-) ⇌ 2-oxoglutarate + taurine + dioxygen | intracellular | 1.14.11.17 | Strvi_5055 or Strvi_5130 | -
taurine:2-oxoglutarate aminotransferase | 2-oxoglutarate + taurine ⇌ sulfoacetaldehyde + L-glutamate | intracellular | 2.6.1.55 | Strvi_0515 | -
L-Cysteine:oxygen oxidoreductase | H(+) + 3-sulfino-L-alanine ⇌ dioxygen + L-cysteine zwitterion | intracellular | 1.13.11.20 | MetaCyc_GHK6_1889_MONOMER or MetaCyc_GHK6_3803_MONOMER or MetaCyc_GHK6_8111_MONOMER or MetaCyc_GHK6_8241_MONOMER | -
3-Sulfo-L-alanine carboxy-lyase (taurine-forming) | H(+) + L-cysteate(1-) ⇌ CO(2) + taurine | intracellular | 4.1.1.-, 4.1.1.15, 4.1.1.29 | Strvi_8912 | -
3-Sulfino-L-alanine carboxy-lyase | H(+) + 3-sulfino-L-alanine ⇌ CO(2) + hypotaurine zwitterion | intracellular | 4.1.1.15, 4.1.1.29 | Strvi_8912 | -
(5-L-glutamyl)-peptide:taurine 5-glutamyltransferase | taurine + (5-L-Glutamyl)-peptide ⇌ a peptide + 5-Glutamyl-taurine | intracellular | 2.3.2.2 | Strvi_2471 | -
acetyl-CoA:phosphate acetyltransferase | CoA + acetyl phosphate(2-) ⇌ acetyl-CoA(4-) + phosphate | intracellular | 2.3.1.8 | Strvi_1723 or MetaCyc_GHK6_1500_MONOMER | -
ATP:acetate phosphotransferase | acetyl phosphate(2-) + ADP ⇌ acetate + ATP | intracellular | 2.7.2.1, 2.7.2.15 | Strvi_1722 or MetaCyc_GHK6_1499_MONOMER | -

Genes: Strvi_6856, Strvi_1289, MetaCyc_GHK6_6654_MONOMER, Strvi_8390, Strvi_6204, Strvi_9062, Strvi_4078, Strvi_7103, Strvi_7104, MetaCyc_GHK6_8207_MONOMER, Strvi_5055, Strvi_5130, Strvi_1723, MetaCyc_GHK6_1500_MONOMER, Strvi_8912, Strvi_2471, Strvi_1722, MetaCyc_GHK6_1499_MONOMER, Strvi_0515, MetaCyc_GHK6_1889_MONOMER, MetaCyc_GHK6_3803_MONOMER, MetaCyc_GHK6_8111_MONOMER, MetaCyc_GHK6_8241_MONOMER